One subsystem of TuH1_transposed_filled_constrained (YahyaFarooqi/AntiGEM), a genome-scale metabolic model of Bacillus subtilis subsp. subtilis str. 168: 8 reactions and 10 genes.
The model file names no subsystems; reactions are grouped by the subsystem or pathway that their identifiers have in BiGG, VMH, KEGG or MetaCyc, so a group may be only a fragment of its pathway.

1. Alkaline phosphatase  Dihydroneopterin, EC 3.1.3.1
   2-Amino-4-hydroxy-6-(erythro-1,2,3-trihydroxypropyl)dihydropteridine triphosphate + 3 H2O → Dihydroneopterin + 2 H+ + 3 Phosphate  (cytosol)
   Genes: phoA [BSU09410] or phoB [BSU05740]
   KEGG R04620; MetaNetX MNXR139295

2. Glycolaldehyde dehydrogenase, EC 1.2.1.21
   Glycolaldehyde + H2O + Nicotinamide adenine dinucleotide → Glycolate + 2 H+ + Nicotinamide adenine dinucleotide - reduced  (cytosol)
   Genes: aldY [BSU38830] or aldX [BSU39860] or dhaS [BSU19310]
   Rhea 20004, 20002; KEGG R01333; MetaNetX MNXR100060

3. 2-amino-4-hydroxy-6-hydroxymethyldihydropteridine diphosphokinase
   2 Amino 4 hydroxy 6 hydroxymethyl 7 8 dihydropteridine + ATP → 2 Amino 4 hydroxy 6 hydroxymethyl 7 8 dihydropteridine diphosphate + AMP + H+  (cytosol)
   Genes: folK [BSU00790]
   MetaNetX MNXR138523

4. Dihydropteroate synthase, EC 2.5.1.15
   2 Amino 4 hydroxy 6 hydroxymethyl 7 8 dihydropteridine diphosphate + 4-Aminobenzoate → Dihydropteroate + Diphosphate  (cytosol)
   Genes: folP [BSU00770]
   MetaNetX MNXR143108

5. Methylenetetrahydrofolate dehydrogenase (NADP), EC 1.5.1.5
   5,10-Methylenetetrahydrofolate + Nicotinamide adenine dinucleotide phosphate → 5,10-Methenyltetrahydrofolate + Nicotinamide adenine dinucleotide phosphate - reduced  (cytosol)
   Genes: folD [BSU24310]
   Rhea 22814, 22813; KEGG R01220; MetaNetX MNXR101749

6. Methenyltetrahydrofolate cyclohydrolase, EC 3.5.4.9, 1.5.1.15
   H2O + 5,10-Methenyltetrahydrofolate → 10-Formyltetrahydrofolate + H+  (cytosol)
   Genes: folD [BSU24310]
   Rhea 23701, 23700; KEGG R01655; MetaNetX MNXR101748

7. Formyltetrahydrofolate deformylase, EC 3.5.1.10
   10-Formyltetrahydrofolate + H2O → Formate + H+ + 5,6,7,8-Tetrahydrofolate  (cytosol)
   Genes: purU [BSU13110]
   Rhea 19833, 19835; KEGG R00944; MetaNetX MNXR99669

8. 5 10 methylenetetrahydrofolatereductase  NADPH, EC 1.5.1.20
   2 H+ + 5,10-Methylenetetrahydrofolate + Nicotinamide adenine dinucleotide phosphate - reduced → 5-Methyltetrahydrofolate + Nicotinamide adenine dinucleotide phosphate  (cytosol)
   Genes: samT [BSU11010]
   Rhea 19817, 19818; KEGG R01224; MetaNetX MNXR101752

Genes: folP, phoA, phoB, aldY, aldX, dhaS, purU, folK, folD, samT

Subsystem: Folate Metabolism